One subsystem of AAA028P02Balanced (celawson87/reverseEcology), a genome-scale metabolic model of an organism or community that the file does not name: 5 reactions and 3 genes.

1. phosphopantothenate-cysteine ligase, EC 6.3.2.5
   CTP + L-Cysteine + 4-phosphopantothenate -> PPi + CMP + (R)-4'-Phosphopantothenoyl-L-cysteine  (cytoplasm)
   Genes: AAA028P02_AnnotatedGenome.CDS.1128

2. N-[(R)-4'-Phosphopantothenoyl]-L-cysteine carboxy-lyase, EC 4.1.1.36
   H+ + (R)-4'-Phosphopantothenoyl-L-cysteine -> CO2 + Phosphopantetheine  (cytoplasm)
   Genes: AAA028P02_AnnotatedGenome.CDS.1128 and AAA028P02_AnnotatedGenome.CDS.1128

3. ATP:pantetheine-4'-phosphate adenylyltransferase, EC 2.7.7.3
   ATP + Phosphopantetheine <-> PPi + Dephospho-CoA  (cytoplasm)
   Genes: AAA028P02_AnnotatedGenome.CDS.1893

4. ATP:dephospho-CoA 3'-phosphotransferase, EC 2.7.1.24
   ATP + Dephospho-CoA -> CoA + ADP  (cytoplasm)
   Genes: AAA028P02_AnnotatedGenome.CDS.1145

5. 4 Phosphopantothenate L cysteine ligase, EC 6.3.2.5
   ATP + L-Cysteine + 4-phosphopantothenate -> PPi + (R)-4'-Phosphopantothenoyl-L-cysteine + AMP  (cytoplasm)
   Genes: AAA028P02_AnnotatedGenome.CDS.1128

Genes: AAA028P02_AnnotatedGenome.CDS.1145, AAA028P02_AnnotatedGenome.CDS.1128, AAA028P02_AnnotatedGenome.CDS.1893

Subsystem: Coenzyme A Biosynthesis